Porphyrin and chlorophyll metabolism in Bacillus anthracis (strain A0248)
Subsystem of Path2Models BMID000000141854, a genome-scale metabolic model of Bacillus anthracis (strain A0248). It holds 19 reactions and 21 genes.
The model assigns no subsystems; reactions are grouped by the KEGG pathway of their KEGG reaction, so a group may be only a fragment of its pathway. Arrows are two-way because the pipeline did not curate directions.

- H2O + heme b + Farnesyl diphosphate <-> diphosphate(3-) + ferroheme o in the intracellular. protoheme IX farnesyltransferase (EC 2.5.1.-), encoded by BAA_4180.
- ferroheme o <-> heme a in the intracellular. R07412, encoded by BAA_4181.
- ATP + L-glutamate + tRNA(Glu) <-> diphosphate(3-) + AMP + L-glutamyl-tRNA(Glu) in the intracellular. L-glutamate:tRNA(Glu) ligase (AMP-forming) (EC 6.1.1.17, 6.1.1.24), encoded by BAA_0103.
- H(+) + NADPH + L-glutamyl-tRNA(Glu) <-> (S)-4-amino-5-oxopentanoic acid zwitterion + NADP(+) + tRNA(Glu) in the intracellular. L-glutamate-semialdehyde: NADP+ oxidoreductase(L-glutamyl-tRNA(Glu)-forming) (EC 1.2.1.70), encoded by BAA_4716.
- 5-aminolevulinate <-> (S)-4-amino-5-oxopentanoic acid zwitterion in the intracellular. (S)-4-Amino-5-oxopentanoate 4,5-aminomutase (EC 5.4.3.8), encoded by BAA_0593 or BAA_4711.
- 2 H(+) + heme b <-> Fe(2+) + Protoporphyrin in the intracellular. protoheme ferro-lyase (protoporphyrin-forming) (EC 4.99.1.1), encoded by BAA_1160 or BAA_1240.
- 4 H(+) + 4 Fe(2+) + dioxygen <-> 4 Fe(3+) + 2 H2O in the intracellular. Fe(II):oxygen oxidoreductase (EC 1.16.3.1), encoded by BAA_5326.
- H(+) + 2 H(+) + siroheme <-> Fe(2+) + sirohydrochlorin in the intracellular. S-Adenosyl-L-methionine:uroporphyrin-III C-methyltransferase (EC 4.99.1.4), encoded by BAA_1517 or BAA_2207.
- H(+) + NADH(2-) + sirohydrochlorin <-> NAD(+) + dihydrosirohydrochlorin in the intracellular. S-Adenosyl-L-methionine:uroporphyrin-III C-methyltransferase (EC 1.3.1.76, 2.1.1.107), encoded by BAA_1517 or BAA_2207.
- H(+) + 2 S-adenosyl-L-homocysteine + dihydrosirohydrochlorin <-> 2 S-adenosyl-L-methionine + uroporphyrinogen III(8-) in the intracellular. S-adenosyl-L-methionine:uroporphyrin-III C-methyltransferase (EC 2.1.1.107), encoded by BAA_1515 or BAA_2209.
- 2 CO(2) + 2 5'-deoxyadenosine + protoporphyrinogen(2-) + 2 L-methionine zwitterion <-> 2 S-adenosyl-L-methionine + coproporphyrinogen III(4-) in the intracellular. coproporphyrinogen-III:S-adenosyl-L-methionine oxidoreductase(decarboxylating) (EC 1.3.99.22), encoded by BAA_0980 or BAA_4561.
- 4 H(+) + uroporphyrinogen III(8-) <-> 4 CO(2) + coproporphyrinogen III(4-) in the intracellular. Uroporphyrinogen-III carboxy-lyase (EC 4.1.1.37), encoded by BAA_1159.
- 4 H(+) + uroporphyrinogen I <-> 4 CO(2) + coproporphyrinogen I in the intracellular. Uroporphyrinogen I carboxy-lyase (EC 4.1.1.37), encoded by BAA_1159.
- 2 H(+) + dioxygen + coproporphyrinogen III(4-) <-> 2 CO(2) + 2 H2O + protoporphyrinogen(2-) in the intracellular. Coproporphyrinogen:oxygen oxidoreductase(decarboxylating) (EC 1.3.3.3), encoded by BAA_0980 or BAA_4561.
- 3 hydrogen peroxide + Protoporphyrin <-> protoporphyrinogen(2-) + 3 dioxygen in the intracellular. protoporphyrinogen-IX:oxygen oxidoreductase (EC 1.3.3.4), encoded by BAA_1161 or BAA_2477.
- Protoporphyrin + 3 Menaquinol <-> protoporphyrinogen(2-) + 3 Menaquinone in the intracellular. protoporphyrinogen IX:menaquinone oxidoreductase (EC 1.3.5.3), encoded by BAA_1161 or BAA_2477.
- H2O + uroporphyrinogen III(8-) <-> preuroporphyrinogen(8-) in the intracellular. Hydroxymethylbilane hydro-lyase(cyclizing) (EC 4.2.1.75), encoded by BAA_2209 or BAA_4713.
- H2O + 4 porphobilinogen(1-) <-> 4 NH4(+) + preuroporphyrinogen(8-) in the intracellular. porphobilinogen:(4-[2-carboxyethyl]-3-[carboxymethyl]pyrrol-2-yl)methyltransferase (hydrolysing) (EC 2.5.1.61, 4.2.1.24, 4.3.1.8), encoded by BAA_4714.
- H(+) + 2 H2O + porphobilinogen(1-) <-> 2 5-aminolevulinate in the intracellular. 5-aminolevulinate hydro-lyase (adding 5-aminolevulinate and cyclizing; porphobilinogen-forming) (EC 4.2.1.24), encoded by BAA_4712.